Butanoate metabolism in Roseburia intestinalis L1 82
Subsystem of AGORA2 Roseburia intestinalis L1 82, a genome-scale metabolic model of Roseburia intestinalis L1 82, version 2.01. It holds 6 reactions and 2 genes.

reaction | equation | compartment | EC | gene rule | PMID
ACOAD1i: acyl-CoA dehydrogenase (butanoyl-CoA) | crotonoyl-CoA(4-) + H+ + NADH => Butanoyl-CoA + NAD+ | cytosol | - | 536231.5.peg.30 | -
BTCOAACCOAT: Butyryl-CoA:acetate CoA-transferase | Acetate + Butanoyl-CoA => Acetyl-CoA + Butyrate | cytosol | 2.8.3.8 | - | -
BTCOADH: Conversion of crotonoyl-CoA to butyryl-CoA by Bcd-Etf complex | crotonoyl-CoA(4-) + Oxidized ferredoxin + 2 H+ + 2 NADH <=> Butanoyl-CoA + Reduced ferredoxin + 2 NAD+ | cytosol | - | - | -
FDNADOX_H: Ferredoxin:NAD oxidoreductase, generating a proton motive force | Reduced ferredoxin [cytosol] + NAD+ [cytosol] <=> Oxidized ferredoxin [cytosol] + H+ [extracellular space] + NADH [cytosol] | several | 1.18.1.3 | - | -
PHPB2i: acetoacetyl-CoA reductase reversible | Acetoacetyl-CoA + H+ + NADPH => (S)-3-hydroxybutanoyl-CoA(4-) + NADP+ | cytosol | - | 536231.5.peg.36 | -
3HBCOAE: (S)-3-Hydroxybutanoyl-coa[c] 3-epimerase | (S)-3-hydroxybutanoyl-CoA(4-) <=> (R)-3-hydroxybutanoyl-CoA(4-) | cytosol | 5.1.2.3 | - | -

Genes: 536231.5.peg.30, 536231.5.peg.36